One subsystem of Staphylococcus_aureus_RF122_SEED_model (yw595/SEED), a genome-scale metabolic model of Staphylococcus aureus RF122: 8 reactions and 8 genes.

1. N2-Acetyl-L-ornithine:2-oxoglutarate aminotransferase, EC 2.6.1.11
   2-Oxoglutarate + N-Acetylornithine ⇌ L-Glutamate + 2-Acetamido-5-oxopentanoate  (cytosol)
   Genes: peg.923

2. Acetyl-CoA:L-glutamate N-acetyltransferase, EC 2.3.1.1
   Acetyl-CoA + L-Glutamate → CoA + H+ + N-Acetyl-L-glutamate  (cytosol)
   Genes: peg.241

3. N2-Acetyl-L-ornithine:L-glutamate N-acetyltransferase, EC 2.3.1.35
   L-Glutamate + N-Acetylornithine ⇌ Ornithine + N-Acetyl-L-glutamate  (cytosol)
   Genes: peg.241

4. Carbamoyl-phosphate:L-ornithine carbamoyltransferase, EC 2.1.3.3
   Ornithine + Carbamoylphosphate → Phosphate + 2 H+ + Citrulline  (cytosol)
   Genes: (peg.2437) or (peg.1245)

5. L-Citrulline:L-aspartate ligase (AMP-forming), EC 6.3.4.5
   ATP + L-Aspartate + Citrulline ⇌ PPi + AMP + L-Argininosuccinate  (cytosol)
   Genes: peg.928

6. N-(L-Argininosuccinate) arginie-lyase, EC 4.3.2.1
   L-Argininosuccinate ⇌ L-Arginine + Fumarate  (cytosol)
   Genes: peg.927

7. N2-Acetyl-L-ornithine amidohydrolase, EC 3.5.1.16
   H2O + N-Acetylornithine ⇌ Acetate + Ornithine  (cytosol)
   Genes: peg.1819

8. ATP:N-acetyl-L-glutamate 5-phosphotransferase, EC 2.7.2.8
   ATP + H+ + N-Acetyl-L-glutamate ⇌ ADP + n-acetylglutamyl-phosphate  (cytosol)
   Genes: peg.240

Genes: peg.927, peg.923, peg.241, peg.928, peg.2437, peg.1245, peg.1819, peg.240

Subsystem: Arginine Biosynthesis